# Cardiolipin Biosynthesis CL(i-14:0/a-15:0/i-15:0/24:0) (SMP0365325)

Organism: Homo sapiens
Category: Metabolite Pathway / Metabolic

## Summary
Cardiolipin (CL) is an important component of the inner mitochondrial membrane where it constitutes about 20% of the total lipid composition. It is essential for the optimal function of numerous enzymes that are involved in mitochondrial energy metabolism (Wikipedia). Cardiolipin biosynthesis occurs mainly in the mitochondria, but there also exists an alternative synthesis route for CDP-diacylglycerol that takes place in the endoplasmic reticulum. This second route may supplement this pathway. All membrane-localized enzymes are coloured dark green in the image. First, dihydroxyacetone phosphate (or glycerone phosphate) from glycolysis is used by the cytosolic enzyme glycerol-3-phosphate dehydrogenase [NAD(+)] to synthesize sn-glycerol 3-phosphate. Second, the mitochondrial outer membrane enzyme glycerol-3-phosphate acyltransferase esterifies an acyl-group to the sn-1 position of sn-glycerol 3-phosphate to form 1-acyl-sn-glycerol 3-phosphate (lysophosphatidic acid or LPA). Third, the enzyme 1-acyl-sn-glycerol-3-phosphate acyltransferase converts LPA into phosphatidic acid (PA or 1,2-diacyl-sn-glycerol 3-phosphate) by esterifying an acyl-group to the sn-2 position of the glycerol backbone. PA is then transferred to the inner mitochondrial membrane to continue cardiolipin synthesis. Fourth, magnesium-dependent phosphatidate cytidylyltransferase catalyzes the conversion of PA into CDP-diacylglycerol. Fifth, CDP-diacylglycerol--glycerol-3-phosphate 3-phosphatidyltransferase synthesizes phosphatidylglycerophosphate (PGP). Sixth, phosphatidylglycerophosphatase and protein-tyrosine phosphatase dephosphorylates PGP to form phosphatidylglycerol (PG). Last, cardiolipin synthase catalyzes the synthesis of cardiolipin by transferring a phosphatidyl group from a second CDP-diacylglycerol to PG. It requires a divalent metal cation cofactor.

## Reactions among these elements
1. Dihydroxyacetone phosphate + NADH => Glycerol 3-phosphate + NAD; enzyme: Glycerol-3-phosphate dehydrogenase [NAD(+)], cytoplasmic (GPD1)
2. Isotetradecanoyl-CoA + Glycerol 3-phosphate => Coenzyme A + LysoPA(i-14:0/0:0); enzyme: Glycerol-3-phosphate acyltransferase (GPAM)
3. LysoPA(i-14:0/0:0) + Anteisopentadecanoyl-CoA => PA(i-14:0/a-15:0) + Coenzyme A; enzyme: 1-Acyl-sn-glycerol-3-phosphate acyltransferase epsilon (AGPAT5)
4. Cytidine triphosphate + PA(i-14:0/a-15:0) => Pyrophosphate + CDP-DG(i-14:0/a-15:0); enzyme: Phosphatidate cytidylyltransferase 2 (CDS2)
5. CDP-DG(i-14:0/a-15:0) + Glycerol 3-phosphate => PGP(i-14:0/a-15:0) + Cytidine monophosphate; enzyme: CDP-diacylglycerol--glycerol-3-phosphate 3-phosphatidyltransferase, mitochondrial (PGS1)

## Proteins
Glycerol-3-phosphate dehydrogenase [NAD(+)], cytoplasmic (GPD1, P21695); 1-Acyl-sn-glycerol-3-phosphate acyltransferase epsilon (AGPAT5, Q9NUQ2); Phosphatidate cytidylyltransferase 2 (CDS2, O95674); CDP-diacylglycerol--glycerol-3-phosphate 3-phosphatidyltransferase, mitochondrial (PGS1, Q32NB8); Phosphatidylglycerophosphatase and protein-tyrosine phosphatase 1 (PTPMT1, Q8WUK0); Cardiolipin synthase (CRLS1, Q9UJA2); Glycerol-3-phosphate acyltransferase

## Genes in the diagram
GPAM

## Metabolites
Anteisopentadecanoyl-CoA; CDP-DG(i-14:0/a-15:0); Coenzyme A; Cytidine monophosphate; Cytidine triphosphate; Dihydroxyacetone phosphate; Glycerol 3-phosphate; Hydrogen Ion; Isotetradecanoyl-CoA; LysoPA(i-14:0/0:0); NAD; NADH; PA(i-14:0/a-15:0); PG(16:0/16:0); PGP(i-14:0/a-15:0); Phosphate; Pyrophosphate; Water

## References
PMID 16678169, PMID 21173190, PMID 22409430, PMID 16460752, PMID 24549054, PMID 7772607, PMID 14702039, PMID 17974005